A KEGG organism pathway
Organism: Saccharolobus islandicus L.S.2.15 (Prokaryotes > Archaea > Thermoproteota > Saccharolobus)
The steps and any description are KEGG's general ones. This genome's genes are matched to them by orthology.

[Genes]
  LS215_2175: DNA-(apurinic or apyrimidinic site) lyase [K10773; EC 3.2.2.-, 4.2.99.18]
  LS215_1271: proliferating cell nuclear antigen PcnA [K04802]
  LS215_1826: proliferating cell nuclear antigen PcnA [K04802]
  LS215_1834: proliferating cell nuclear antigen [K04802]
  LS215_2108: DNA ligase I, ATP-dependent Dnl1 [K10747; EC 6.5.1.1, 6.5.1.6, 6.5.1.7]
  LS215_0085: phage SPO1 DNA polymerase-related protein [K21929; EC 3.2.2.27]
  LS215_2750: Uracil-DNA glycosylase superfamily [K21929; EC 3.2.2.27]
  LS215_0101: exodeoxyribonuclease III Xth [K01142; EC 3.1.11.2]
  LS215_2937: Xylose isomerase domain protein TIM barrel [K01151; EC 3.1.21.2]

Name of this pathway: Base excision repair - Saccharolobus islandicus L.S.2.15
KEGG pathway sis03410
Class: Genetic Information Processing > Replication and repair
